# Cardiolipin Biosynthesis CL(18:1(9Z)/20:3(11Z,14Z,17Z)/14:0/20:5(5Z,8Z,11Z,14Z,17Z)) (SMP0654137)

Organism: Rattus norvegicus
Category: Metabolite Pathway / Metabolic
Propagated by homology from SMP021

## Description
Cardiolipin (CL) is an important component of the inner mitochondrial membrane where it constitutes about 20% of the total lipid composition. It is essential for the optimal function of numerous enzymes that are involved in mitochondrial energy metabolism (Wikipedia). Cardiolipin biosynthesis occurs mainly in the mitochondria, but there also exists an alternative synthesis route for CDP-diacylglycerol that takes place in the endoplasmic reticulum. This second route may supplement this pathway. All membrane-localized enzymes are coloured dark green in the image. First, dihydroxyacetone phosphate (or glycerone phosphate) from glycolysis is used by the cytosolic enzyme glycerol-3-phosphate dehydrogenase [NAD(+)] to synthesize sn-glycerol 3-phosphate. Second, the mitochondrial outer membrane enzyme glycerol-3-phosphate acyltransferase esterifies an acyl-group to the sn-1 position of sn-glycerol 3-phosphate to form 1-acyl-sn-glycerol 3-phosphate (lysophosphatidic acid or LPA). Third, the enzyme 1-acyl-sn-glycerol-3-phosphate acyltransferase converts LPA into phosphatidic acid (PA or 1,2-diacyl-sn-glycerol 3-phosphate) by esterifying an acyl-group to the sn-2 position of the glycerol backbone. PA is then transferred to the inner mitochondrial membrane to continue cardiolipin synthesis. Fourth, magnesium-dependent phosphatidate cytidylyltransferase catalyzes the conversion of PA into CDP-diacylglycerol. Fifth, CDP-diacylglycerol--glycerol-3-phosphate 3-phosphatidyltransferase synthesizes phosphatidylglycerophosphate (PGP). Sixth, phosphatidylglycerophosphatase and protein-tyrosine phosphatase dephosphorylates PGP to form phosphatidylglycerol (PG). Last, cardiolipin synthase catalyzes the synthesis of cardiolipin by transferring a phosphatidyl group from a second CDP-diacylglycerol to PG. It requires a divalent metal cation cofactor.

## References
PMID 15057822, PMID 22673903, PMID 15489334, PMID 15632090